Pathway: Starch and sucrose metabolism - Enterobacter hormaechei subsp. xiangfangensis 34399
KEGG pathway eclx00500
Organism: Enterobacter hormaechei subsp. xiangfangensis 34399 (Prokaryotes > Bacteria > Enterobacteria > Enterobacter)
The steps and any description are KEGG's general ones. This genome's genes are matched to them by orthology.
Class: Metabolism > Carbohydrate metabolism

Trehalose biosynthesis, D-glucose-1P => trehalose (module M00565, complete in this genome)
(1) D-Glucose 1-phosphate => ADP-glucose. ATP + D-Glucose 1-phosphate <=> Diphosphate + ADP-glucose (R00948, EC 2.7.7.27). Catalysed by glucose-1-phosphate adenylyltransferase: glgC (LI66_21095).
(2) ADP-glucose => Amylose. ADP-glucose + Amylose <=> ADP + Amylose (R02421, EC 2.4.1.21). Catalysed by starch synthase: glgA (LI66_21090).
(3) Amylose <=> Starch (R02110, EC 2.4.1.18). Catalysed by 1,4-alpha-glucan branching enzyme: LI66_21105.
(4) Starch => Maltodextrin. Starch + n H2O <=> (n+1) Maltodextrin (R11261, EC 3.2.1.68). Catalysed by isoamylase: LI66_10940.
(5) Maltodextrin <=> 1-alpha-D-[(1->4)-alpha-D-Glucosyl](n-1)-alpha-D-glucopyranoside (R01824, EC 5.4.99.15). Catalysed by (1->4)-alpha-D-glucan 1-alpha-D-glucosylmutase: LI66_10945.
(6) 1-alpha-D-[(1->4)-alpha-D-Glucosyl](n-1)-alpha-D-glucopyranoside => alpha,alpha-Trehalose. 1-alpha-D-[(1->4)-alpha-D-Glucosyl](n-1)-alpha-D-glucopyranoside + H2O <=> alpha,alpha-Trehalose + Maltodextrin (R11256, EC 3.2.1.141). Catalysed by maltooligosyltrehalose trehalohydrolase: LI66_10950.

Glycogen degradation, glycogen => glucose-6P (module M00855, complete in this genome)
(1) Starch => D-Glucose 1-phosphate. Starch + Orthophosphate <=> Amylose + D-Glucose 1-phosphate (R02111, EC 2.4.1.1). Catalysed by glycogen phosphorylase: LI66_21050, LI66_21085; 4-alpha-glucanotransferase: malQ (LI66_21045); glycogen debranching enzyme: LI66_21100.
(2) D-Glucose 1-phosphate <=> D-Glucose 6-phosphate (R08639, EC 5.4.2.2). Catalysed by phosphoglucomutase: LI66_06150.

Further reactions
  D-Glucose 1-phosphate => UDP-glucose. UTP + D-Glucose 1-phosphate <=> Diphosphate + UDP-glucose (R00289, EC 2.7.7.9). Catalysed by UTP--glucose-1-phosphate uridylyltransferase: LI66_12410, LI66_14500.
  D-Glucose => D-Glucose 6-phosphate. ATP + D-Glucose <=> ADP + D-Glucose 6-phosphate (R00299, EC 2.7.1.2). Catalysed by glucokinase: glk (LI66_15670).
  alpha,alpha-Trehalose => D-Glucose. alpha,alpha-Trehalose + H2O <=> 2 D-Glucose (R00010, EC 3.2.1.28). Catalysed by alpha,alpha-trehalase: treA (LI66_12925), treF (LI66_21625).
  beta-D-Glucose 1-phosphate <=> D-Glucose 6-phosphate (R11310, EC 5.4.2.6). Catalysed by beta-phosphoglucomutase: LI66_12010.
  D-Glucose 6-phosphate <=> D-Fructose 6-phosphate (R00771, EC 5.3.1.9). Catalysed by glucose-6-phosphate isomerase: pgi (LI66_01450).
  UDP-glucose + D-Glucose 6-phosphate => alpha,alpha'-Trehalose 6-phosphate. UDP-glucose + alpha-D-Glucose 6-phosphate <=> UDP + alpha,alpha'-Trehalose 6-phosphate (R02737, EC 2.4.1.15). Catalysed by trehalose 6-phosphate synthase: LI66_13840.
  alpha,alpha'-Trehalose 6-phosphate => D-Glucose + D-Glucose 6-phosphate. H2O + alpha,alpha'-Trehalose 6-phosphate <=> D-Glucose + D-Glucose 6-phosphate (R00837, EC 3.2.1.122, 3.2.1.93). Catalysed by trehalose-6-phosphate hydrolase: LI66_02465; maltose-6'-phosphate glucosidase: LI66_00100, LI66_16230.
  alpha,alpha'-Trehalose 6-phosphate => alpha,alpha-Trehalose. alpha,alpha'-Trehalose 6-phosphate + H2O <=> alpha,alpha-Trehalose + Orthophosphate (R02778, EC 3.1.3.12). Catalysed by trehalose 6-phosphate phosphatase: LI66_13845.
  alpha,alpha-Trehalose => alpha,alpha'-Trehalose 6-phosphate. alpha,alpha-Trehalose + Protein N(pi)-phospho-L-histidine <=> alpha,alpha'-Trehalose 6-phosphate + Protein histidine (R02780, EC 2.7.1.201). Catalysed by sugar PTS system EIIA component: LI66_15810; trehalose PTS system EIIBC or EIIBCA component: LI66_02470.
  Cellobiose => D-Glucose. Cellobiose + H2O <=> 2 D-Glucose (R00306, EC 3.2.1.21). Catalysed by beta-glucosidase: LI66_14825.
  Cellobiose => 6-Phospho-beta-D-glucosyl-(1,4)-D-glucose. Protein N(pi)-phospho-L-histidine + Cellobiose <=> Protein histidine + 6-Phospho-beta-D-glucosyl-(1,4)-D-glucose (R11172, EC 2.7.1.205). Catalysed by cellobiose PTS system EIIA component: LI66_00230, LI66_01280, LI66_09060; cellobiose PTS system EIIB component: LI66_00245, LI66_01285, LI66_09050; cellobiose PTS system EIIC component: LI66_00240, LI66_03135, LI66_06950, LI66_09055, LI66_15995, LI66_18205.
  6-Phospho-beta-D-glucosyl-(1,4)-D-glucose => D-Glucose 6-phosphate + D-Glucose. 6-Phospho-beta-D-glucosyl-(1,4)-D-glucose + H2O <=> D-Glucose + D-Glucose 6-phosphate (R00839, EC 3.2.1.86). Catalysed by 6-phospho-beta-glucosidase: LI66_09070; 6-phospho-beta-glucosidase: LI66_00235, LI66_06945, LI66_16025, LI66_17660, LI66_18200, LI66_18505.
  Cellodextrin => Cellobiose + D-Glucose. Cellodextrin + (n-2) H2O <=> (n-2) D-Glucose + Cellobiose (R02887, EC 3.2.1.21). Catalysed by beta-glucosidase: LI66_14825.
  Starch <=> Dextrin + Maltose (R02112, EC 3.2.1.1). Catalysed by alpha-amylase: LI66_14050, malS (LI66_21865); maltose alpha-D-glucosyltransferase / alpha-amylase: LI66_18345.
  Maltose => D-Glucose. Maltose + H2O <=> 2 D-Glucose (R00028, EC 3.2.1.20). Catalysed by alpha-glucosidase: LI66_04680, LI66_06970.
  Maltose <=> alpha,alpha-Trehalose (R01557, EC 5.4.99.16). Catalysed by maltose alpha-D-glucosyltransferase / alpha-amylase: LI66_18345.
  Maltose => Maltose 6'-phosphate. Protein N(pi)-phospho-L-histidine + Maltose <=> Protein histidine + Maltose 6'-phosphate (R04111, EC 2.7.1.208). Catalysed by alpha-glucoside PTS system EIICB component: LI66_00095; sugar PTS system EIIA component: LI66_15810; maltose/glucose PTS system EIICB component: LI66_09745, LI66_16225, LI66_17925, LI66_19775.
  Maltose 6'-phosphate => D-Glucose + D-Glucose 6-phosphate. H2O + Maltose 6'-phosphate <=> D-Glucose + D-Glucose 6-phosphate (R00838, EC 3.2.1.122). Catalysed by maltose-6'-phosphate glucosidase: LI66_00100, LI66_16230.
  Maltose => D-Glucose + Amylose. Amylose + n D-Glucose <=> n Maltose (R05196, EC 2.4.1.25). Catalysed by 4-alpha-glucanotransferase: malQ.
  Maltodextrin => Maltose. Maltodextrin + H2O <=> Maltose (R11262, EC 3.2.1.1). Catalysed by alpha-amylase: LI66_14050, malS; maltose alpha-D-glucosyltransferase / alpha-amylase: LI66_18345.
  Sucrose => D-Glucose + D-Fructose. Sucrose + H2O <=> D-Fructose + D-Glucose (R00801, EC 3.2.1.20, 3.2.1.26). Catalysed by alpha-glucosidase: LI66_04680, LI66_06970; beta-fructofuranosidase: LI66_11020.
  D-Fructose => D-Fructose 6-phosphate. ATP + D-Fructose <=> ADP + D-Fructose 6-phosphate (R00760, EC 2.7.1.4). Catalysed by fructokinase: LI66_04645, LI66_11035.
  Sucrose => Sucrose 6-phosphate. Sucrose + Protein N(pi)-phospho-L-histidine <=> Sucrose 6-phosphate + Protein histidine (R00811, EC 2.7.1.211). Catalysed by sucrose PTS system EIIBCA or EIIBC component: LI66_11025, LI66_16385.
  Sucrose 6-phosphate => D-Fructose + D-Glucose 6-phosphate. Sucrose 6-phosphate + H2O <=> D-Fructose + D-Glucose 6-phosphate (R03921, EC 3.2.1.26). Catalysed by beta-fructofuranosidase: LI66_11020.
  UDP-glucose => Cellulose. UDP-glucose + Cellulose <=> UDP + Cellulose (R02889, EC 2.4.1.12). Catalysed by cellulose synthase (UDP-forming): bcsA (LI66_21715).
  beta-D-Glucoside => D-Glucose. beta-D-Glucoside + H2O <=> D-Glucose + ROH (R03527, EC 3.2.1.21). Catalysed by beta-glucosidase: LI66_14825.

Modules complete in this genome
  Trehalose biosynthesis, D-glucose-1P => trehalose (M00565)
  Glycogen degradation, glycogen => glucose-6P (M00855)
  Glycogen biosynthesis, glucose-1P => glycogen/starch (M00854)
